One subsystem of AUG15_reduced_model_CF_ZeLa_P4_Bio144 (LewisLabUCSD/iCHO3K), a genome-scale metabolic model of an organism or community that the file does not name: 34 reactions and 29 genes.

- atp c10h12n5o13p3 [cytosol] + amp c10h12n5o7p [peroxisome] ⇌ amp c10h12n5o7p [cytosol] + atp c10h12n5o13p3 [peroxisome]. ATP/AMP transport, peroxisomal, encoded by Slc25a17.
- h2o + amp c10h12n5o7p → phosphate + adenosine in the mitochondrion. Adenosine 5-monophosphate phosphohydrolase (mitochondrial) (EC 3.1.3.5), encoded by Nt5c2 or Nt5c1a or Nt5c3a or Nt5c or Nt5e or Nt5c1b or Nt5m.
- H+ + h2o + adenosine → ammonium + inosine in the cytosol. Adenosine deaminase (EC 3.5.4.4), encoded by Ada.
- phosphate + inosine ⇌ alpha-d-ribose 1-phosphate + hypoxanthine in the cytosol. purine-nucleoside phosphorylase (Inosine) (EC 2.4.2.1, 2.4.2.15), encoded by Pnp.
- phosphate + deoxyinosine ⇌ 2-deoxy-d-ribose 1-phosphate + hypoxanthine in the cytosol. purine-nucleoside phosphorylase (Deoxyinosine) (EC 2.4.2.1, 2.4.2.4), encoded by Pnp.
- phosphate + deoxyadenosine ⇌ adenine + 2-deoxy-d-ribose 1-phosphate in the cytosol. purine-nucleoside phosphorylase (Deoxyadenosine) (EC 2.4.2.1), encoded by Pnp.
- phosphate + deoxyguanosine ⇌ 2-deoxy-d-ribose 1-phosphate + guanine in the cytosol. purine-nucleoside phosphorylase (Deoxyguanosine) (EC 2.4.2.1, 2.4.2.4), encoded by Pnp.
- phosphate + guanosine ⇌ alpha-d-ribose 1-phosphate + guanine in the cytosol. purine-nucleoside phosphorylase (Guanosine) (EC 2.4.2.1, 2.4.2.15), encoded by Pnp.
- h2o + o2 + hypoxanthine → hydrogen peroxide + xanthine in the cytosol. xanthine oxidase (hypoxanthine) (EC 1.17.3.2), encoded by Xdh.
- h2o + NAD+ + xanthine → H+ + NADH + urate c5h4n4o3 in the cytosol. xanthine dehydrogenase (EC 1.17.1.4), encoded by Xdh.
- hydrogen peroxide + urate c5h4n4o3 ⇌ urea ch4n2o + alloxan in the cytosol. RE2888, encoded by Tpo or Prdx6.
- h2o + o2 + xanthine → hydrogen peroxide + urate c5h4n4o3 in the cytosol. xanthine  oxidase (EC 1.17.3.2), encoded by Xdh.
- H+ + h2o + adenosine → ammonium + inosine in the extracellular space. Adenosine deaminase, extracellular (EC 3.5.4.4), encoded by Ada.
- h2o + l-glutamine + 5-phospho-alpha-d-ribose 1-diphosphate → diphosphate + l-glutamate(1-) + 5-phospho-beta-d-ribosylamine in the cytosol. glutamine phosphoribosyldiphosphate amidotransferase (EC 2.4.2.14), encoded by Ppat.
- atp c10h12n5o13p3 + glycine + 5-phospho-beta-d-ribosylamine → H+ + phosphate + adp c10h12n5o10p2 + n1-(5-phospho-d-ribosyl)glycinamide in the cytosol. phosphoribosylglycinamide synthase (EC 6.3.4.13), encoded by Gart.
- 10-formyltetrahydrofolate + n1-(5-phospho-d-ribosyl)glycinamide → H+ + 5,6,7,8-tetrahydrofolate + n2-formyl-n1-(5-phospho-d-ribosyl)glycinamide in the cytosol. phosphoribosylglycinamide formyltransferase (EC 2.1.2.2), encoded by Gart.
- atp c10h12n5o13p3 + h2o + l-glutamine + n2-formyl-n1-(5-phospho-d-ribosyl)glycinamide → H+ + l-glutamate(1-) + phosphate + adp c10h12n5o10p2 + 2-(formamido)-n1-(5-phospho-d-ribosyl)acetamidine in the cytosol. phosphoribosylformylglycinamidine synthase (EC 6.3.5.3), encoded by Pfas.
- atp c10h12n5o13p3 + 2-(formamido)-n1-(5-phospho-d-ribosyl)acetamidine → 2 H+ + phosphate + adp c10h12n5o10p2 + 5-amino-1-(5-phospho-d-ribosyl)imidazole in the cytosol. 2-(Formamido)-N1-(5-phosphoribosyl)acetamidine cyclo-ligase (ADP-forming) Purine metabolism EC:6.3.3.1, encoded by Gart.
- co2 + 5-amino-1-(5-phospho-d-ribosyl)imidazole ⇌ H+ + 5-amino-1-(5-phospho-d-ribosyl)imidazole-4-carboxylate in the cytosol. phosphoribosylaminoimidazole carboxylase (EC 4.1.1.21), encoded by Paics.
- l-aspartate(1-) + atp c10h12n5o13p3 + 5-amino-1-(5-phospho-d-ribosyl)imidazole-4-carboxylate ⇌ H+ + phosphate + adp c10h12n5o10p2 + (s)-2-[5-amino-1-(5-phospho-d-ribosyl)imidazole-4-carboxamido]succinate in the cytosol. phosphoribosylaminoimidazolesuccinocarboxamide synthase, encoded by Paics.
- (s)-2-[5-amino-1-(5-phospho-d-ribosyl)imidazole-4-carboxamido]succinate → fumarate + 5-amino-1-(5-phospho-d-ribosyl)imidazole-4-carboxamide in the cytosol. adenylosuccinate lyase, encoded by Adsl.
- 5-amino-1-(5-phospho-d-ribosyl)imidazole-4-carboxamide + 10-formyltetrahydrofolate ⇌ 5,6,7,8-tetrahydrofolate + 5-formamido-1-(5-phospho-d-ribosyl)imidazole-4-carboxamide in the cytosol. phosphoribosylaminoimidazolecarboxamide formyltransferase (EC 2.1.2.3), encoded by Atic.
- 5-formamido-1-(5-phospho-d-ribosyl)imidazole-4-carboxamide → h2o + imp c10h11n4o8p in the cytosol. IMP cyclohydrolase (EC 2.1.2.3, 3.5.4.10), encoded by Atic.
- h2o + imp c10h11n4o8p → phosphate + inosine in the cytosol. 5'-nucleotidase (IMP) (EC 3.1.3.5, 3.1.3.99), encoded by Nt5c2 or Nt5c1b or Nt5c1a or Nt5c3a or Nt5e.
- h2o + damp(2-) → phosphate + 2-deoxyadenosine in the lysosome. 5'-nucleotidase (dAMP), lysosome (EC 3.1.3.5, 3.1.3.89), encoded by Acp2 or Acp3 or Acp6 or Acp5.
- h2o + amp c10h12n5o7p → phosphate + adenosine in the lysosome. 5'-nucleotidase (AMP), lysosome (EC 3.1.3.5), encoded by Acp2 or Acp3 or Acp6 or Acp5.
- h2o + DGMP → phosphate + deoxyguanosine in the lysosome. 5'-nucleotidase (dGMP), lysosomal (EC 3.1.3.5, 3.1.3.89), encoded by Acp2 or Acp3 or Acp6 or Acp5.
- h2o + gmp c10h12n5o8p → phosphate + guanosine in the lysosome. 5'-nucleotidase (GMP), lysosome (EC 3.1.3.5), encoded by Acp2 or Acp3 or Acp6 or Acp5.
- h2o + diphosphate → H+ + 2 phosphate in the peroxisome. Pyrophosphate phosphohydrolase EC:3.6.1.1, encoded by Ppa1 or Lhpp or LOC100756805.
- diphosphate + amp c10h12n5o7p ⇌ adenine + 5-phospho-alpha-d-ribose 1-diphosphate in the extracellular space. AMP:pyrophosphate phosphoribosyltransferase Purine metabolism EC:2.4.2.7 (EC 2.4.2.8), encoded by Hprt1 and Aprt.
- h2o + gtp c10h12n5o14p3 → H+ + diphosphate + gmp c10h12n5o8p in the cytosol. Guanosine 5-triphosphate pyrophosphohydrolase Purine metabolism EC:3.6.1.19, encoded by Itpa.
- h2o + o2 + hypoxanthine → hydrogen peroxide + xanthine in the peroxisome. xanthine oxidase (EC 1.17.3.2), encoded by Xdh.
- h2o + NAD+ + xanthine → H+ + NADH + urate c5h4n4o3 in the peroxisome. xanthine dehydrogenase, peroxisomal (EC 1.17.1.4), encoded by Xdh.
- h2o + o2 + xanthine → hydrogen peroxide + urate c5h4n4o3 in the peroxisome. xanthine oxidase,peroxisomal (EC 1.17.3.2), encoded by Xdh.

Subsystem: PURINE METABOLISM